One subsystem of SRR9220518.asm1 (Gibbons-Lab/2021_microbiome_course_data), a genome-scale metabolic model of an organism or community that the file does not name: 80 reactions and 1 gene.
The model file names no subsystems; reactions are grouped by the subsystem or pathway that their identifiers have in BiGG, VMH, KEGG or MetaCyc, so a group may be only a fragment of its pathway.

reaction | equation | compartment | EC | gene rule | PMID
3AMP transport via diffusion (extracellular to periplasm) | 3 AMP [extracellular space] ⇌ 3 AMP [periplasm] | several | - | - | -
3CMP transport via diffusion (extracellular to periplasm) | 3 CMP [extracellular space] ⇌ 3 CMP [periplasm] | several | - | - | -
3GMP transport via diffusion (extracellular to periplasm) | Guanosine 3 phosphate [extracellular space] ⇌ Guanosine 3 phosphate [periplasm] | several | - | - | -
3UMP transport via diffusion (extracellular to periplasm) | 3 UMP [extracellular space] ⇌ 3 UMP [periplasm] | several | - | - | -
5-Dehydro-D-gluconate transport via diffusion (extracellular to periplasm) | 5-Dehydro-D-gluconate [extracellular space] ⇌ 5-Dehydro-D-gluconate [periplasm] | several | - | - | -
4-aminobutyrate transport via diffusion (extracellular to periplasm) | 4-Aminobutanoate [extracellular space] ⇌ 4-Aminobutanoate [periplasm] | several | - | - | -
N-Acetyl-D-glucosamine transport via diffusion (extracellular to periplasm) | N-Acetyl-D-glucosamine [extracellular space] ⇌ N-Acetyl-D-glucosamine [periplasm] | several | - | - | -
Adenine transport via diffusion (extracellular to periplasm) | Adenine [extracellular space] ⇌ Adenine [periplasm] | several | - | - | -
Alpha-ketoglutarate transport via diffusion (extracellular to periplasm) | 2-Oxoglutarate [extracellular space] ⇌ 2-Oxoglutarate [periplasm] | several | - | - | -
D-alanyl-D-alanine (DalaDala) transport via diffusion (extracellular to periplasm) | D-Alanyl-D-alanine [extracellular space] ⇌ D-Alanyl-D-alanine [periplasm] | several | - | - | -
L-alanine transport via diffusion (extracellular to periplasm) | L-Alanine [extracellular space] ⇌ L-Alanine [periplasm] | several | - | - | -
GlcNAc-anhMurNAc transport via diffusion (extracellular to periplasm) | N-Acetyl-D-glucosamine(anhydrous)N-Acetylmuramic acid [extracellular space] ⇌ N-Acetyl-D-glucosamine(anhydrous)N-Acetylmuramic acid [periplasm] | several | - | - | -
L-arginine transport via diffusion (extracellular to periplasm) | L-Arginine [extracellular space] ⇌ L-Arginine [periplasm] | several | - | - | -
L-aspartate transport via diffusion (extracellular to periplasm) | L-Aspartate [extracellular space] ⇌ L-Aspartate [periplasm] | several | - | - | -
Beta-alanine transport via diffusion (extracellular to periplasm) | Beta-Alanine [extracellular space] ⇌ Beta-Alanine [periplasm] | several | - | - | -
Calcium (Ca+2) transport via diffusion (extracellular to periplasm) | Calcium [extracellular space] ⇌ Calcium [periplasm] | several | 3.6.3.8 | - | -
Cadmium (Cd+2) transport via diffusion (extracellular to periplasm) | Cadmium [extracellular space] ⇌ Cadmium [periplasm] | several | - | - | -
Choline transport via diffusion (extracellular to periplasm) | Choline [extracellular space] ⇌ Choline [periplasm] | several | - | - | -
Chitobiose transport via diffusion (extracellular to periplasm) | N,N'-diacetylchitobiose [extracellular space] ⇌ N,N'-diacetylchitobiose [periplasm] | several | - | - | -
Citrate transport via diffusion (extracellular to periplasm) | Citrate [extracellular space] ⇌ Citrate [periplasm] | several | - | - | -
Cellobiose transport transport via diffusion extracellular to periplasm | Cellobiose [extracellular space] ⇌ Cellobiose [periplasm] | several | - | - | -
Chloride (Cl-1) transport via diffusion (extracellular to periplasm) | Chloride [extracellular space] ⇌ Chloride [periplasm] | several | - | - | -
Chloramphenicol transport via diffusion (extracellular to periplasm) | Chloramphenicol [extracellular space] ⇌ Chloramphenicol [periplasm] | several | - | - | -
CO2 transport via diffusion (extracellular to periplasm) | CO2 [extracellular space] ⇌ CO2 [periplasm] | several | - | none (spontaneous) | -
L-carnitine transport via diffusion (extracellular to periplasm) | L-Carnitine [extracellular space] ⇌ L-Carnitine [periplasm] | several | - | - | -
Decanoate transport via diffusion (extracellular to periplasm) | Decanoate (n-C10:0) [extracellular space] ⇌ Decanoate (n-C10:0) [periplasm] | several | - | - | -
D-serine transport via diffusion (extracellular to periplasm) | D-Serine [extracellular space] ⇌ D-Serine [periplasm] | several | - | - | -
Ethanolamine transport via diffusion (extracellular) | Ethanolamine [extracellular space] ⇌ Ethanolamine [periplasm] | several | - | - | -
Iron (II) transport via diffusion (extracellular to periplasm) | Fe2+ [extracellular space] ⇌ Fe2+ [periplasm] | several | - | - | -
Iron (III) transport via diffusion (extracellular to periplasm) | Iron (Fe3+) [extracellular space] ⇌ Iron (Fe3+) [periplasm] | several | - | - | -
D-glucose 1-phosphate transport via diffusion | D-Glucose 1-phosphate [extracellular space] ⇌ D-Glucose 1-phosphate [periplasm] | several | - | - | -
Glycero-3-phosphocholine transport via diffusion (extracellular to periplasm) | Sn-Glycero-3-phosphocholine [extracellular space] ⇌ Sn-Glycero-3-phosphocholine [periplasm] | several | - | - | -
Glycero-3-phosphoethanolamine transport via diffusion (extracellular to periplasm) | Sn-Glycero-3-phosphoethanolamine [extracellular space] ⇌ Sn-Glycero-3-phosphoethanolamine [periplasm] | several | - | - | -
Glycero-3-phospho-1-inositol transport via diffusion (extracellular to periplasm) | Sn-Glycero-3-phospho-1-inositol [extracellular space] ⇌ Sn-Glycero-3-phospho-1-inositol [periplasm] | several | - | - | -
D-gluconate transport via diffusion (extracellular to periplasm) | D-Gluconate [extracellular space] ⇌ D-Gluconate [periplasm] | several | - | - | -
L-glutamine transport via diffusion (extracellular to periplasm) | L-Glutamine [extracellular space] ⇌ L-Glutamine [periplasm] | several | - | - | -
Glycine betaine transport via diffusion (extracellular to periplasm) | Glycine betaine [extracellular space] ⇌ Glycine betaine [periplasm] | several | - | - | -
Glycerol-2-phosphate transport via diffusion (extracellular to periplasm) | Glycerol 2-phosphate [extracellular space] ⇌ Glycerol 2-phosphate [periplasm] | several | - | - | -
H2O transport via diffusion (extracellular to periplasm) | H2O [extracellular space] ⇌ H2O [periplasm] | several | - | none (spontaneous) | -
L-histidine transport via diffusion (extracellular to periplasm) | L-Histidine [extracellular space] ⇌ L-Histidine [periplasm] | several | - | - | -
Hexanoate transport via diffusion (extracellular to periplasm) | Hexanoate (n-C6:0) [extracellular space] ⇌ Hexanoate (n-C6:0) [periplasm] | several | - | - | -
L-idonate transport via diffusion (extracellular to periplasm) | L-Idonate [extracellular space] ⇌ L-Idonate [periplasm] | several | - | - | -
L-isoleucine transport via diffusion (extracellular to periplasm) | L-Isoleucine [extracellular space] ⇌ L-Isoleucine [periplasm] | several | - | - | -
L-alanyl-L-glutamate transport via diffusion (extracellular to periplasm) | L-alanine-L-glutamate [extracellular space] ⇌ L-alanine-L-glutamate [periplasm] | several | - | - | -
L-lysine transport via diffusion (extracellular to periplasm) | L-Lysine [extracellular space] ⇌ L-Lysine [periplasm] | several | - | - | -
D-mannose transport via diffusion (extracellular to periplasm) | D-Mannose [extracellular space] ⇌ D-Mannose [periplasm] | several | - | - | -
Melibiose transport via diffusion (extracellular to periplasm) | Melibiose [extracellular space] ⇌ Melibiose [periplasm] | several | - | - | -
Methanol transport via diffusion (extracellular to periplasm) | Methanol [extracellular space] ⇌ Methanol [periplasm] | several | - | none (spontaneous) | -
D-methionine transport via diffusion (extracellular to periplasm) | D-Methionine [extracellular space] ⇌ D-Methionine [periplasm] | several | - | - | -
L-methionine transport via diffusion (extracellular to periplasm) | L-Methionine [extracellular space] ⇌ L-Methionine [periplasm] | several | - | - | -
Magnesium (Mg+2) transport via diffusion (extracellular to periplasm) | Magnesium [extracellular space] ⇌ Magnesium [periplasm] | several | - | - | -
S-methyl-L-methionine transport via diffusion (extracellular to periplasm) | S-Methyl-L-methionine [extracellular space] ⇌ S-Methyl-L-methionine [periplasm] | several | - | - | -
Ammonia transport via diffusion (extracellular to periplasm) | Ammonium [extracellular space] ⇌ Ammonium [periplasm] | several | - | none (spontaneous) | -
NMN transport via diffusion (extracellular to periplasm) | NMN [extracellular space] ⇌ NMN [periplasm] | several | - | - | -
Nitrite transport via diffusion (extracellular to periplasm) | Nitrite [extracellular space] ⇌ Nitrite [periplasm] | several | - | - | -
Nitrate transport via diffusion (extracellular to periplasm) | Nitrate [extracellular space] ⇌ Nitrate [periplasm] | several | - | - | -
Oxygen transport via diffusion (extracellular to periplasm) | O2 [extracellular space] ⇌ O2 [periplasm] | several | - | none (spontaneous) | -
Octanoate transport via diffusion (extracellular to periplasm) | Octanoate (n-C8:0) [extracellular space] ⇌ Octanoate (n-C8:0) [periplasm] | several | - | - | -
Ornithine transport via diffusion (extracellular to periplasm) | Ornithine [extracellular space] ⇌ Ornithine [periplasm] | several | - | - | -
Phenethylacetaldehyde transport via diffusion (extracellular to periplasm) | Phenylacetaldehyde [extracellular space] ⇌ Phenylacetaldehyde [periplasm] | several | - | - | -
Phenethylamine transport via diffusion (extracellular to periplasm) | Phenethylamine [extracellular space] ⇌ Phenethylamine [periplasm] | several | - | - | -
Propionate transport via diffusion | Propionate (n-C3:0) [extracellular space] ⇌ Propionate (n-C3:0) [periplasm] | several | - | - | -
L-proline transport via diffusion (extracellular to periplasm) | L-Proline [extracellular space] ⇌ L-Proline [periplasm] | several | - | - | -
Phospho-L-serine transport via diffusion (extracellular to periplasm) | O-Phospho-L-serine [extracellular space] ⇌ O-Phospho-L-serine [periplasm] | several | - | - | -
Ribose 5-phosphate transport via diffusion (extracellular to periplasm) | Alpha-D-Ribose 5-phosphate [extracellular space] ⇌ Alpha-D-Ribose 5-phosphate [periplasm] | several | - | - | -
Raffinose transport transport via diffusion extracellular to periplasm | Raffinose [extracellular space] ⇌ Raffinose [periplasm] | several | - | - | -
Selenate transport via diffusion (extracellular to periplasm) | Selenate [extracellular space] ⇌ Selenate [periplasm] | several | - | - | -
Shikimate transport via diffusion (extracellular to periplasm) | Shikimate [extracellular space] ⇌ Shikimate [periplasm] | several | - | - | -
Selenite transport via diffusion (extracellular to periplasm) | Selenite [extracellular space] ⇌ Selenite [periplasm] | several | - | - | -
Sulfate transport via diffusion (extracellular to periplasm) | Sulfate [extracellular space] ⇌ Sulfate [periplasm] | several | - | - | -
Sucrose transport transport via diffusion (extracellular to periplasm) | Sucrose [extracellular space] ⇌ Sucrose [periplasm] | several | - | - | -
Sucrose transport via permease | Sucrose [periplasm] → Sucrose [cytosol] | several | - | k141_15_28 | -
Phospho-L-threonine transport via diffusion (extracellular to periplasm) | L-Threonine O-3-phosphate [extracellular space] ⇌ L-Threonine O-3-phosphate [periplasm] | several | - | - | -
Trehalose transport via diffusion (extracellular to periplasm) | Trehalose [extracellular space] ⇌ Trehalose [periplasm] | several | - | - | -
UMP transport via diffusion (extracellular to periplasm) | UMP [extracellular space] ⇌ UMP [periplasm] | several | - | - | -
Uric acid transport | Urate [extracellular space] ⇌ Urate [periplasm] | several | - | - | -
Uracil transport via diffusion (extracellular to periplasm) | Uracil [extracellular space] ⇌ Uracil [periplasm] | several | - | - | -
L-valine transport via diffusion (extracellular to periplasm) | L-Valine [extracellular space] ⇌ L-Valine [periplasm] | several | - | - | -
Xanthine transport via diffusion (extracellular to periplasm) | Xanthine [extracellular space] ⇌ Xanthine [periplasm] | several | - | - | -
D-xylose transport via diffusion (extracellular to periplasm) | D-Xylose [extracellular space] ⇌ D-Xylose [periplasm] | several | - | - | -

Subsystem: Transport, Outer Membrane Porin